Pathway: Microbial metabolism in diverse environments - Xanthobacter versatilis (part 2 of 3)
KEGG pathway xau01120
Organism: Xanthobacter versatilis (Prokaryotes > Bacteria > Alphaproteobacteria > Xanthobacter)
Projected from a reference pathway through KEGG orthologs, so not all of it need apply to this organism.

Galacturonate degradation, bacteria, galacturonate => pyruvate + glyceraldehyde-3P (module M00631, partly present):
5) 2-Dehydro-3-deoxy-6-phospho-D-gluconate <=> Pyruvate + D-Glyceraldehyde 3-phosphate. Reaction R05605 (Xaut_1019), as in step 4 of module M00008.

Dimethylsulfoniopropionate (DMSP) degradation, demethylation pathway, DMSP => methanethiol (module M00990, partly present):
1) S,S-Dimethyl-beta-propiothetin <=> 3-(Methylthio)propanoate. Reaction R10333. No gene is listed for this step.
2) 3-(Methylthio)propanoate <=> 3-(Methylthio)propanoyl-CoA. ATP + 3-(Methylthio)propanoate + CoA <=> AMP + Diphosphate + 3-(Methylthio)propanoyl-CoA (R10820, EC 6.2.1.44). Catalysed by 3-(methylthio)propionyl---CoA ligase: Xaut_0622, Xaut_2463.
3) 3-(Methylthio)propanoyl-CoA <=> 3-(Methylthio)acryloyl-CoA. 3-(Methylthio)propanoyl-CoA + Acceptor <=> 3-(Methylthio)acryloyl-CoA + Reduced acceptor (R11130, EC 1.3.99.41). Catalysed by 3-(methylsulfanyl)propanoyl-CoA dehydrogenase: Xaut_0623, Xaut_3266, Xaut_4445.
4) 3-(Methylthio)acryloyl-CoA <=> Methanethiol + Acetaldehyde. Reaction R10936. No gene is listed for this step.

Further reactions:
  Crotonoyl-CoA <=> (S)-3-Hydroxybutanoyl-CoA. (S)-3-Hydroxybutanoyl-CoA <=> Crotonoyl-CoA + H2O (R03026, EC 4.2.1.17). Catalysed by enoyl-CoA hydratase: Xaut_1700, Xaut_3308, Xaut_4296.
  (S)-3-Hydroxybutanoyl-CoA <=> Acetoacetyl-CoA. (S)-3-Hydroxybutanoyl-CoA + NAD+ <=> Acetoacetyl-CoA + NADH + H+ (R01975, EC 1.1.1.35). Catalysed by 3-hydroxyacyl-CoA dehydrogenase: Xaut_0624, Xaut_0906, Xaut_0915, Xaut_4444.
  Catechol <=> 2-Hydroxymuconate semialdehyde. Catechol + Oxygen <=> 2-Hydroxymuconate semialdehyde (R00816, EC 1.13.11.2). Catalysed by catechol 2,3-dioxygenase: Xaut_1199.
  2-Hydroxymuconate <=> gamma-Oxalocrotonate (R03966, EC 5.3.2.6). Catalysed by 4-oxalocrotonate tautomerase: Xaut_1169.
  4-Methylcatechol <=> 2-Hydroxy-5-methyl-cis,cis-muconic semialdehyde. 4-Methylcatechol + Oxygen <=> 2-Hydroxy-5-methyl-cis,cis-muconic semialdehyde (R05295, EC 1.13.11.2). Catalysed by catechol 2,3-dioxygenase: Xaut_1199.
  2-Hydroxy-5-methyl-cis,cis-muconate <=> 2-Oxo-5-methyl-cis-muconate (R05389, EC 5.3.2.6). Catalysed by 4-oxalocrotonate tautomerase: Xaut_1169.
  Oxaloacetate + Acetyl-CoA <=> Citrate. Citrate + CoA <=> Acetyl-CoA + H2O + Oxaloacetate (R00351, EC 2.3.3.1). Catalysed by citrate synthase: Xaut_4425.
  Isocitrate <=> Oxalosuccinate. Isocitrate + NADP+ <=> Oxalosuccinate + NADPH + H+ (R01899, EC 1.1.1.42). Catalysed by isocitrate dehydrogenase: Xaut_4569.
  Oxalosuccinate <=> 2-Oxoglutarate. Oxalosuccinate <=> 2-Oxoglutarate + CO2 (R00268, EC 1.1.1.42). Catalysed by isocitrate dehydrogenase: Xaut_4569.
  2-Oxoglutarate <=> L-Glutamate. L-Glutamate + NADP+ + H2O <=> 2-Oxoglutarate + Ammonia + NADPH + H+ (R00248, EC 1.4.1.13). Catalysed by glutamate synthase (NADPH) large chain: Xaut_0477; glutamate synthase (NADPH) small chain: Xaut_0476.
  5-Aminopentanoate <=> 5-Oxopentanoate. 5-Aminopentanoate + 2-Oxoglutarate <=> 5-Oxopentanoate + L-Glutamate (R02274, EC 2.6.1.48). Catalysed by 4-aminobutyrate aminotransferase / (S)-3-amino-2-methylpropionate transaminase / 5-aminovalerate transaminase: Xaut_1040, Xaut_4229.
  5-Oxopentanoate <=> Glutarate. 5-Oxopentanoate + NAD+ + H2O <=> Glutarate + NADH + H+ (R02401, EC 1.2.1.20). Catalysed by succinate-semialdehyde dehydrogenase / glutarate-semialdehyde dehydrogenase: Xaut_2714, Xaut_3273.
  Glutarate <=> Glutaryl-CoA. Glutarate + Succinyl-CoA <=> Glutaryl-CoA + Succinate (R13035, EC 2.8.3.-). Catalysed by glutaryl-CoA transferase: Xaut_4713.
  Glutaryl-CoA <=> Crotonoyl-CoA. Glutaryl-CoA + Electron-transferring flavoprotein <=> Crotonoyl-CoA + Reduced electron-transferring flavoprotein + CO2 (R02488, EC 1.3.8.6). Catalysed by glutaryl-CoA dehydrogenase: Xaut_4712.
  L-Pipecolate <=> (S)-2,3,4,5-Tetrahydropyridine-2-carboxylate. (S)-2,3,4,5-Tetrahydropyridine-2-carboxylate <=> L-Pipecolate (R08414). Catalysed by L-pipecolate oxidase: Xaut_2412.
  L-2-Aminoadipate 6-semialdehyde <=> L-2-Aminoadipate (R13037). Catalysed by L-aminoadipate-semialdehyde dehydrogenase: Xaut_3504.
  CO2 <=> Formylmethanofuran. Formylmethanofuran + 2 Oxidized ferredoxin + H2O <=> Methanofuran + 2 Reduced ferredoxin + CO2 + 2 H+ (R03015, EC 1.2.7.12). Catalysed by formylmethanofuran dehydrogenase subunit A: Xaut_1795; formylmethanofuran dehydrogenase subunit B: Xaut_1796; formylmethanofuran dehydrogenase subunit C: Xaut_1793.
  Formylmethanofuran <=> 5-Formyl-5,6,7,8-tetrahydromethanopterin. Formylmethanofuran + 5,6,7,8-Tetrahydromethanopterin <=> Methanofuran + 5-Formyl-5,6,7,8-tetrahydromethanopterin (R03390, EC 2.3.1.101). Catalysed by formylmethanofuran--tetrahydromethanopterin N-formyltransferase: Xaut_1794.
  5-Formyl-5,6,7,8-tetrahydromethanopterin <=> 5,10-Methenyltetrahydromethanopterin. 5,10-Methenyltetrahydromethanopterin + H2O <=> 5-Formyl-5,6,7,8-tetrahydromethanopterin + H+ (R03464, EC 3.5.4.27). Catalysed by methenyltetrahydromethanopterin cyclohydrolase: Xaut_1788.
  Acetate <=> Acetyl-CoA. ATP + Acetate + CoA <=> AMP + Diphosphate + Acetyl-CoA (R00235, EC 6.2.1.1). Catalysed by acetyl-CoA synthetase: Xaut_1479, Xaut_1859, Xaut_2096, Xaut_3527.
  Formate + Tetrahydrofolate <=> 10-Formyltetrahydrofolate. Tetrahydrofolate + Formate + ATP <=> ADP + Orthophosphate + 10-Formyltetrahydrofolate (R00943, EC 6.3.4.3). Catalysed by formate--tetrahydrofolate ligase: Xaut_1383.
  10-Formyltetrahydrofolate <=> 5,10-Methenyltetrahydrofolate. 5,10-Methenyltetrahydrofolate + H2O <=> 10-Formyltetrahydrofolate + H+ (R01655, EC 3.5.4.9). Catalysed by methylenetetrahydrofolate dehydrogenase (NADP+) / methenyltetrahydrofolate cyclohydrolase: Xaut_4086.
  5,10-Methenyltetrahydrofolate <=> 5,10-Methylenetetrahydrofolate. 5,10-Methylenetetrahydrofolate + NADP+ <=> 5,10-Methenyltetrahydrofolate + NADPH (R01220, EC 1.5.1.5). Catalysed by methylenetetrahydrofolate dehydrogenase (NADP+) / methenyltetrahydrofolate cyclohydrolase: Xaut_4086.
  5,10-Methylenetetrahydrofolate <=> 5-Methyltetrahydrofolate. 5-Methyltetrahydrofolate + NAD+ <=> 5,10-Methylenetetrahydrofolate + NADH + H+ (R07168, EC 1.5.1.54). Catalysed by methylenetetrahydrofolate reductase (NADH): Xaut_2831.
  Nicotinate <=> 6-Hydroxynicotinate. Nicotinate + H2O + 2 Ferricytochrome <=> 6-Hydroxynicotinate + 2 Ferrocytochrome + 2 H+ (R09473, EC 1.17.2.1). Catalysed by nicotinate dehydrogenase subunit A: Xaut_4210; nicotinate dehydrogenase subunit B: Xaut_4209.
  Phosphoenolpyruvate <=> (2R)-O-Phospho-3-sulfolactate. (2R)-O-Phospho-3-sulfolactate <=> Sulfite + Phosphoenolpyruvate (R07476, EC 4.4.1.19). Catalysed by phosphosulfolactate synthase: Xaut_5069.
  (2R)-3-Sulfolactate <=> 3-Sulfopyruvate. (2R)-3-Sulfolactate + NAD+ <=> 3-Sulfopyruvate + NADH + H+ (R07136, EC 1.1.1.37). Catalysed by malate dehydrogenase: Xaut_0153, Xaut_0258, Xaut_1673, Xaut_2669.
  L-Aspartate <=> 4-Phospho-L-aspartate. ATP + L-Aspartate <=> ADP + 4-Phospho-L-aspartate (R00480, EC 2.7.2.4). Catalysed by aspartate kinase: Xaut_2625.
  4-Phospho-L-aspartate <=> L-Aspartate 4-semialdehyde. L-Aspartate 4-semialdehyde + Orthophosphate + NADP+ <=> 4-Phospho-L-aspartate + NADPH + H+ (R02291, EC 1.2.1.11). Catalysed by aspartate-semialdehyde dehydrogenase: Xaut_2214.
  3-Oxopropanoate <=> Acetyl-CoA. 3-Oxopropanoate + CoA + NAD+ <=> Acetyl-CoA + CO2 + NADH + H+ (R00705, EC 1.2.1.18, 1.2.1.27). Catalysed by malonate-semialdehyde dehydrogenase (acetylating) / methylmalonate-semialdehyde dehydrogenase: Xaut_2193, Xaut_3248.
  3-Oxopropanoate <=> Acetyl-CoA. 3-Oxopropanoate + CoA + NADP+ <=> Acetyl-CoA + CO2 + NADPH + H+ (R00706, EC 1.2.1.18). Catalysed by malonate-semialdehyde dehydrogenase (acetylating) / methylmalonate-semialdehyde dehydrogenase: Xaut_2193, Xaut_3248.
  Oxaloacetate <=> Phosphoenolpyruvate. ATP + Oxaloacetate <=> ADP + Phosphoenolpyruvate + CO2 (R00341, EC 4.1.1.49). Catalysed by phosphoenolpyruvate carboxykinase (ATP): Xaut_2843.
  Toluene <=> Benzyl alcohol. Benzyl alcohol + 2 Oxidized ferredoxin + H2O <=> Toluene + Oxygen + 2 Reduced ferredoxin + 2 H+ (R02550, EC 1.14.15.26, 1.14.13.-). Catalysed by toluene monooxygenase system ferredoxin subunit: Xaut_4301.
  Methanol <=> Formaldehyde. Methanol + 2 Ferricytochrome cL <=> Formaldehyde + 2 Ferrocytochrome cL + 2 H+ (R01146, EC 1.1.2.10). Catalysed by lanthanide-dependent methanol dehydrogenase: Xaut_1781, Xaut_4686.
  Thiosulfate <=> Tetrathionate. 2 Thiosulfate + 2 Ferricytochrome c <=> Tetrathionate + 2 Ferrocytochrome c (R00029, EC 1.8.2.2). Catalysed by thiosulfate dehydrogenase: Xaut_1071, Xaut_2608.
  Thiosulfate <=> Sulfate. Thiosulfate + 5 H2O + 8 Ferricytochrome c <=> 2 Sulfate + 8 Ferrocytochrome c + 10 H+ (R10151). Catalysed by L-cysteine S-thiosulfotransferase: Xaut_1522; L-cysteine S-thiosulfotransferase: Xaut_1523; S-sulfosulfanyl-L-cysteine sulfohydrolase: Xaut_1519; sulfane dehydrogenase subunit SoxC: Xaut_1518; sulfur-oxidizing protein SoxY: Xaut_1521, Xaut_1777; sulfur-oxidizing protein SoxZ: Xaut_1520; S-disulfanyl-L-cysteine oxidoreductase SoxD: Xaut_1517.
  Hydrogen sulfide <=> Sulfur. Hydrogen sulfide + 2 Ferricytochrome c <=> Sulfur + 2 Ferrocytochrome c + 2 H+ (R09499, EC 1.8.2.3). Catalysed by sulfide dehydrogenase [flavocytochrome c] flavoprotein chain: Xaut_1514.
  (Z)-But-2-ene-1,2,3-tricarboxylate <=> (2S,3R)-3-Hydroxybutane-1,2,3-tricarboxylate. (2S,3R)-3-Hydroxybutane-1,2,3-tricarboxylate <=> (Z)-But-2-ene-1,2,3-tricarboxylate + H2O (R04425, EC 4.2.1.99). Catalysed by aconitate hydratase A / 2-methylisocitrate dehydratase: Xaut_3852.
  Nitric oxide <=> Nitrous oxide. 2 Nitric oxide + 2 Ferrocytochrome c + 2 H+ <=> Nitrous oxide + 2 Ferricytochrome c + H2O (R00294, EC 1.7.2.5). Catalysed by nitric oxide reductase subunit B: Xaut_3044.
  Acetaldehyde <=> Acetate. Acetaldehyde + NAD+ + H2O <=> Acetate + NADH + H+ (R00710, EC 1.2.1.3). Catalysed by aldehyde dehydrogenase (NAD+): Xaut_1357; alcohol / (R,R)-butanediol / aldehyde dehydrogenase: Xaut_0669.
  Acetate <=> Acetyl-CoA. ATP + Acetate + CoA <=> ADP + Acetyl-CoA + Orthophosphate (R00229, EC 6.2.1.13). Catalysed by acetate---CoA ligase (ADP-forming): Xaut_5066.
  Acetaldehyde <=> Acetate. Acetaldehyde + NADP+ + H2O <=> Acetate + NADPH + H+ (R00711, EC 1.2.1.-). Catalysed by aldehyde dehydrogenase: Xaut_0366.
  Acetylene <=> Ethylene. Acetylene + Reduced ferredoxin + 2 H+ + ATP + H2O <=> Ethylene + Oxidized ferredoxin + ADP + Orthophosphate (R05496, EC 1.18.6.1). Catalysed by nitrogenase molybdenum-iron protein alpha chain: Xaut_0089; nitrogenase iron protein NifH: Xaut_0088, Xaut_0143; nitrogenase molybdenum-iron protein beta chain: Xaut_0090.
  Ethylene <=> Ethylene oxide. Ethylene + Oxygen + NADH + H+ <=> Ethylene oxide + NAD+ + H2O (R05444, EC 1.14.13.69). Catalysed by alkene monooxygenase alpha subunit: Xaut_4857; alkene monooxygenase beta subunit: Xaut_4861; alkene monooxygenase gamma subunit: Xaut_4858; alkene monooxygenase ferredoxin subunit: Xaut_4859; alkene monooxygenase effector subunit: Xaut_4860; alkene monooxygenase ferredoxin reductase component: Xaut_4862.
  Glycolate <=> Glyoxylate. Glycolate + NADP+ <=> Glyoxylate + NADPH + H+ (R00465, EC 1.1.1.79). Catalysed by glyoxylate/hydroxypyruvate reductase: Xaut_2571.
  Glycolate <=> Glyoxylate. Glycolate + Oxygen <=> Glyoxylate + Hydrogen peroxide (R00475, EC 1.1.3.15). Catalysed by glycolate dehydrogenase FAD-linked subunit: Xaut_1870; glycolate dehydrogenase FAD-binding subunit: Xaut_1869; glycolate dehydrogenase iron-sulfur subunit: Xaut_1868.
  Glycolate <=> Glyoxylate. Glycolate + Acceptor <=> Glyoxylate + Reduced acceptor (R00476, EC 1.1.99.14). Catalysed by glycolate dehydrogenase FAD-linked subunit: Xaut_1870; glycolate dehydrogenase FAD-binding subunit: Xaut_1869; glycolate dehydrogenase iron-sulfur subunit: Xaut_1868.
  Glycolate <=> Glyoxylate. Glycolate + NAD+ <=> Glyoxylate + NADH + H+ (R00717, EC 1.1.1.26, 1.1.1.29). Catalysed by glyoxylate reductase: Xaut_4126; glycerate dehydrogenase: Xaut_1534.
  Ethylene oxide <=> 2-Hydroxyethyl-CoM. Ethylene oxide + Coenzyme M <=> 2-Hydroxyethyl-CoM (R11897, EC 4.4.1.23). Catalysed by 2-hydroxypropyl-CoM lyase: Xaut_4865, Xaut_5047.
  Succinate + 2-Hydroxy-2,4-pentadienoate <=> 2-Hydroxy-6-oxonona-2,4-diene-1,9-dioate. 2-Hydroxy-2,4-pentadienoate + Succinate <=> 2-Hydroxy-6-oxonona-2,4-diene-1,9-dioate + H2O (R02603, EC 3.7.1.14). Catalysed by 2-hydroxy-6-oxonona-2,4-dienedioate hydrolase: Xaut_0935.
  Succinate <=> Succinyl-CoA. Succinyl-CoA + Acetate <=> Acetyl-CoA + Succinate (R10343, EC 2.8.3.18). Catalysed by succinyl-CoA:acetate CoA-transferase: Xaut_1730.
  Fumarate + Acetoacetate <=> 4-Fumarylacetoacetate. Acetoacetate + Fumarate <=> 4-Fumarylacetoacetate + H2O (R01364, EC 3.7.1.2). Catalysed by fumarylacetoacetase: Xaut_3332.
  (S)-Malate <=> Glyoxylate. (S)-Malate + CoA <=> Acetyl-CoA + H2O + Glyoxylate (R00472, EC 2.3.3.9). Catalysed by malate synthase: Xaut_4252.
  Pyruvate <=> Phosphoenolpyruvate. ATP + Pyruvate <=> ADP + Phosphoenolpyruvate (R00200, EC 2.7.1.40). Catalysed by pyruvate kinase: Xaut_2370.
  Pyruvate <=> Acetyl-CoA. Pyruvate + CoA + NAD+ <=> Acetyl-CoA + CO2 + NADH + H+ (R00209, EC 1.2.1.104). Catalysed by pyruvate dehydrogenase E1 component subunit alpha: Xaut_3888; pyruvate dehydrogenase E1 component subunit beta: Xaut_3890; pyruvate dehydrogenase E1 component: Xaut_0214; dihydrolipoyl dehydrogenase: Xaut_0159, Xaut_3894; pyruvate dehydrogenase E2 component (dihydrolipoyllysine-residue acetyltransferase): Xaut_3891, Xaut_4043.
  Succinate semialdehyde <=> Succinate. Succinate semialdehyde + NAD+ + H2O <=> Succinate + NADH + H+ (R00713, EC 1.2.1.16). Catalysed by succinate-semialdehyde dehydrogenase / glutarate-semialdehyde dehydrogenase: Xaut_2714, Xaut_3273.
  Succinate semialdehyde <=> Succinate. Succinate semialdehyde + NADP+ + H2O <=> Succinate + NADPH + H+ (R00714, EC 1.2.1.16, 1.2.1.79). Catalysed by succinate-semialdehyde dehydrogenase / glutarate-semialdehyde dehydrogenase: Xaut_2714, Xaut_3273.
  (S)-3-Hydroxybutanoyl-CoA <=> Acetoacetyl-CoA. (S)-3-Hydroxybutanoyl-CoA + NADP+ <=> Acetoacetyl-CoA + NADPH + H+ (R01976, EC 1.1.1.157). Catalysed by 3-hydroxybutyryl-CoA dehydrogenase: Xaut_2157.
  4-Methylcatechol <=> 3-Methyl-cis,cis-hexadienedioate. 4-Methylcatechol + Oxygen <=> 3-Methyl-cis,cis-hexadienedioate (R05299, EC 1.13.11.1). Catalysed by catechol 1,2-dioxygenase: Xaut_1133, Xaut_4357, Xaut_4739.
  3-Methyl-cis,cis-hexadienedioate <=> 3-Methylmuconolactone (R09229, EC 5.5.1.1). Catalysed by muconate cycloisomerase: Xaut_1132, Xaut_4358.
  Adipyl-CoA <=> 5-Carboxy-2-pentenoyl-CoA. Adipyl-CoA + FAD <=> 5-Carboxy-2-pentenoyl-CoA + FADH2 (R06943, EC 1.3.99.-). Catalysed by acyl-CoA dehydrogenase: Xaut_0909.
  L-Glutamate <=> L-Glutamine. 2 L-Glutamate + NADP+ <=> L-Glutamine + 2-Oxoglutarate + NADPH + H+ (R00114, EC 1.4.1.13). Catalysed by glutamate synthase (NADPH) large chain: Xaut_0477; glutamate synthase (NADPH) small chain: Xaut_0476.
  L-Glutamate <=> 2-Oxoglutarate. L-Glutamate + NAD+ + H2O <=> 2-Oxoglutarate + Ammonia + NADH + H+ (R00243, EC 1.4.1.2). Catalysed by glutamate dehydrogenase: Xaut_1432.
  2-Oxoglutarate <=> Succinyl-CoA. 2-Oxoglutarate + CoA + NAD+ <=> Succinyl-CoA + CO2 + NADH + H+ (R08549, EC 1.2.1.105). Catalysed by 2-oxoglutarate dehydrogenase E1 component: Xaut_0156; dihydrolipoyl dehydrogenase: Xaut_0159, Xaut_3894; 2-oxoglutarate dehydrogenase E2 component (dihydrolipoamide succinyltransferase): Xaut_0158.
  4-Aminobutanoate <=> Succinate semialdehyde. 4-Aminobutanoate + 2-Oxoglutarate <=> Succinate semialdehyde + L-Glutamate (R01648, EC 2.6.1.19). Catalysed by 4-aminobutyrate aminotransferase / (S)-3-amino-2-methylpropionate transaminase / 5-aminovalerate transaminase: Xaut_1040, Xaut_4229.
  L-Glutamate <=> L-Glutamyl-tRNA(Glu). tRNA(Glu) + L-Glutamate + ATP <=> L-Glutamyl-tRNA(Glu) + Diphosphate + AMP (R05578, EC 6.1.1.17). Catalysed by glutamyl-tRNA synthetase: Xaut_4369, Xaut_4722.
  5-Aminolevulinate <=> Porphobilinogen. 2 5-Aminolevulinate <=> Porphobilinogen + 2 H2O (R00036, EC 4.2.1.24). Catalysed by porphobilinogen synthase: Xaut_4295.
  Porphobilinogen <=> Hydroxymethylbilane. 4 Porphobilinogen + H2O <=> Hydroxymethylbilane + 4 Ammonia (R00084, EC 2.5.1.61). Catalysed by hydroxymethylbilane synthase: Xaut_1158.
  Hydroxymethylbilane <=> Uroporphyrinogen III. Hydroxymethylbilane <=> Uroporphyrinogen III + H2O (R03165, EC 4.2.1.75). Catalysed by uroporphyrinogen-III synthase: Xaut_1159.
  Uroporphyrinogen III <=> Precorrin 2. 2 S-Adenosyl-L-methionine + Uroporphyrinogen III <=> 2 S-Adenosyl-L-homocysteine + Precorrin 2 (R03194, EC 2.1.1.107). Catalysed by uroporphyrin-III C-methyltransferase / precorrin-2 dehydrogenase / sirohydrochlorin ferrochelatase: Xaut_1077, Xaut_2375.
  Precorrin 2 <=> Sirohydrochlorin. Precorrin 2 + NAD+ <=> Sirohydrochlorin + NADH + H+ (R03947, EC 1.3.1.76). Catalysed by uroporphyrin-III C-methyltransferase / precorrin-2 dehydrogenase / sirohydrochlorin ferrochelatase: Xaut_1077, Xaut_2375.
  3-Phospho-D-glycerate <=> 3-Phosphonooxypyruvate. 3-Phospho-D-glycerate + NAD+ <=> 3-Phosphonooxypyruvate + NADH + H+ (R01513, EC 1.1.1.95). Catalysed by D-3-phosphoglycerate dehydrogenase / 2-oxoglutarate reductase: Xaut_1202, Xaut_2822, Xaut_3822.
  D-Ribose 5-phosphate <=> 5-Phospho-alpha-D-ribose 1-diphosphate. ATP + D-Ribose 5-phosphate <=> AMP + 5-Phospho-alpha-D-ribose 1-diphosphate (R01049, EC 2.7.6.1). Catalysed by ribose-phosphate pyrophosphokinase: Xaut_2553.
  N6-Hydroxy-L-lysine <=> N6-Acetyl-N6-hydroxy-L-lysine. Acetyl-CoA + N6-Hydroxy-L-lysine <=> CoA + N6-Acetyl-N6-hydroxy-L-lysine (R03168, EC 2.3.1.102). Catalysed by acetyl CoA:N6-hydroxylysine acetyl transferase: Xaut_2789.
  D-Lysine <=> 6-Amino-2-oxohexanoate. D-Lysine + 2-Oxo acid <=> 6-Amino-2-oxohexanoate + D-Amino acid (R02851, EC 2.6.1.21). Catalysed by D-alanine transaminase: Xaut_4394.
  L-Serine <=> O-Acetyl-L-serine. L-Serine + Acetyl-CoA <=> O-Acetyl-L-serine + CoA (R00586, EC 2.3.1.30). Catalysed by serine O-acetyltransferase: Xaut_0151, Xaut_3208, Xaut_3564, Xaut_3570.
  Hydrogen sulfide + O-Acetyl-L-serine <=> Acetate + L-Cysteine. O-Acetyl-L-serine + Hydrogen sulfide <=> L-Cysteine + Acetate (R00897, EC 2.5.1.47). Catalysed by cysteine synthase: Xaut_0075, Xaut_4677.
  L-Serine <=> 5,10-Methylenetetrahydromethanopterin. L-Serine + 5,6,7,8-Tetrahydromethanopterin <=> 5,10-Methylenetetrahydromethanopterin + Glycine + H2O (R09099, EC 2.1.2.1). Catalysed by glycine hydroxymethyltransferase: Xaut_0870, Xaut_4276.
  5,10-Methylenetetrahydromethanopterin <=> 5,10-Methenyltetrahydromethanopterin. 5,10-Methylenetetrahydromethanopterin + NADP+ <=> 5,10-Methenyltetrahydromethanopterin + NADPH (R08059, EC 1.5.1.-). Catalysed by methylene-tetrahydromethanopterin dehydrogenase: Xaut_1787.
  2-Phospho-D-glycerate <=> 3-Phospho-D-glycerate (R01518, EC 5.4.2.11). Catalysed by 2,3-bisphosphoglycerate-dependent phosphoglycerate mutase: Xaut_0360.
  alpha-D-Glucose 6-phosphate <=> beta-D-Fructose 6-phosphate (R02740, EC 5.3.1.9). Catalysed by glucose-6-phosphate isomerase: Xaut_1250.
  Toluate <=> cis-1,2-Dihydroxy-4-methylcyclohexa-3,5-diene-1-carboxylate. Toluate + Oxygen + NADPH + H+ <=> cis-1,2-Dihydroxy-4-methylcyclohexa-3,5-diene-1-carboxylate + NADP+ (R05291, EC 1.14.12.-). Catalysed by benzoate/toluate 1,2-dioxygenase subunit alpha: Xaut_1134; benzoate/toluate 1,2-dioxygenase subunit beta: Xaut_1135; benzoate/toluate 1,2-dioxygenase reductase component: Xaut_1051, Xaut_1136.
  cis-1,2-Dihydroxy-4-methylcyclohexa-3,5-diene-1-carboxylate <=> 4-Methylcatechol. cis-1,2-Dihydroxy-4-methylcyclohexa-3,5-diene-1-carboxylate + NADP+ <=> 4-Methylcatechol + CO2 + NADPH + H+ (R05293, EC 1.3.1.67). Catalysed by dihydroxycyclohexadiene carboxylate dehydrogenase: Xaut_4355.
  Homogentisate <=> 4-Maleylacetoacetate. Homogentisate + Oxygen <=> 4-Maleylacetoacetate (R02519, EC 1.13.11.5). Catalysed by homogentisate 1,2-dioxygenase: Xaut_3333.
  4-Maleylacetoacetate <=> 4-Fumarylacetoacetate (R03181, EC 5.2.1.2). Catalysed by maleylacetoacetate isomerase: Xaut_3331.
  3-Fumarylpyruvate <=> Fumarate + Pyruvate. 3-Fumarylpyruvate + H2O <=> Fumarate + Pyruvate (R01085, EC 3.7.1.20). Catalysed by fumarylpyruvate hydrolase: Xaut_3262.
  3,4-Dihydroxybenzoate <=> 3-Carboxy-cis,cis-muconate. 3,4-Dihydroxybenzoate + Oxygen <=> 3-Carboxy-cis,cis-muconate (R01631, EC 1.13.11.3). Catalysed by protocatechuate 3,4-dioxygenase, alpha subunit: Xaut_2689; protocatechuate 3,4-dioxygenase, beta subunit: Xaut_2688.
  Formate <=> CO2. Formate + NAD+ <=> H+ + CO2 + NADH (R00519, EC 1.17.1.9). Catalysed by formate dehydrogenase major subunit: Xaut_0662, Xaut_0663, Xaut_3479; formate dehydrogenase iron-sulfur subunit: Xaut_0661, Xaut_3480; formate dehydrogenase subunit delta: Xaut_3477; formate dehydrogenase subunit gamma: Xaut_0660, Xaut_3481.
  4-Hydroxybenzoate <=> 3,4-Dihydroxybenzoate. 4-Hydroxybenzoate + Oxygen + NADPH + H+ <=> 3,4-Dihydroxybenzoate + NADP+ + H2O (R01298, EC 1.14.13.2). Catalysed by p-hydroxybenzoate 3-monooxygenase: Xaut_2684.
  2,3-Dihydroxybenzoate <=> Catechol. 2,3-Dihydroxybenzoate <=> Catechol + CO2 (R00821, EC 4.1.1.46). Catalysed by 2,3-dihydroxybenzoate decarboxylase: Xaut_2054.
  Benzoate <=> (1R,6S)-1,6-Dihydroxycyclohexa-2,4-diene-1-carboxylate. Benzoate + NADPH + H+ + Oxygen <=> (1R,6S)-1,6-Dihydroxycyclohexa-2,4-diene-1-carboxylate + NADP+ (R05622, EC 1.14.12.10). Catalysed by benzoate/toluate 1,2-dioxygenase subunit alpha: Xaut_1134; benzoate/toluate 1,2-dioxygenase subunit beta: Xaut_1135; benzoate/toluate 1,2-dioxygenase reductase component: Xaut_1051, Xaut_1136.
  2,3-Dihydroxytoluene <=> 2-Hydroxy-6-keto-2,4-heptadienoate. 2,3-Dihydroxytoluene + Oxygen <=> 2-Hydroxy-6-keto-2,4-heptadienoate (R04089, EC 1.13.11.2). Catalysed by catechol 2,3-dioxygenase: Xaut_1199.
  Formylmethanofuran <=> Formate. Formylmethanofuran + H2O <=> Formate + Methanofuran (R08060, EC 1.2.7.12). Catalysed by formylmethanofuran dehydrogenase subunit A: Xaut_1795; formylmethanofuran dehydrogenase subunit B: Xaut_1796; formylmethanofuran dehydrogenase subunit C: Xaut_1793.
  6-Hydroxynicotinate <=> 6-Oxo-1,4,5,6-tetrahydronicotinate. 6-Hydroxynicotinate + Reduced ferredoxin <=> 6-Oxo-1,4,5,6-tetrahydronicotinate + Oxidized ferredoxin (R03164, EC 1.3.7.1). Catalysed by 6-hydroxynicotinate reductase: Xaut_4211.
  6-Oxo-1,4,5,6-tetrahydronicotinate <=> 2-Formylglutarate. 6-Oxo-1,4,5,6-tetrahydronicotinate + 2 H2O <=> 2-Formylglutarate + Ammonia (R07984, EC 3.5.2.18). Catalysed by enamidase: Xaut_4206.
  Formaldehyde <=> 5,10-Methylenetetrahydromethanopterin. 5,6,7,8-Tetrahydromethanopterin + Formaldehyde <=> 5,10-Methylenetetrahydromethanopterin + H2O (R08058, EC 4.2.1.147). Catalysed by 5,6,7,8-tetrahydromethanopterin hydro-lyase: Xaut_0032, Xaut_1365, Xaut_1627.
  Methylamine <=> N-Methyl-L-glutamate. Methylamine + L-Glutamate <=> Ammonia + N-Methyl-L-glutamate (R01586, EC 2.1.1.21). Catalysed by methylamine---glutamate N-methyltransferase subunit A: Xaut_4695; methylamine---glutamate N-methyltransferase subunit B: Xaut_4696; methylamine---glutamate N-methyltransferase subunit C: Xaut_4697.
  N-Methyl-L-glutamate <=> Formaldehyde. N-Methyl-L-glutamate + Acceptor + H2O <=> L-Glutamate + Formaldehyde + Reduced acceptor (R00609, EC 1.5.99.5). Catalysed by methylglutamate dehydrogenase subunit A: Xaut_4700; methylglutamate dehydrogenase subunit B: Xaut_4701; methylglutamate dehydrogenase subunit C: Xaut_4702; methylglutamate dehydrogenase subunit D: Xaut_4703.
  Toluene <=> 3-Cresol. Toluene + Oxygen + NADPH + H+ <=> 3-Cresol + NADP+ + H2O (R03562, EC 1.14.13.-). Catalysed by toluene monooxygenase system ferredoxin subunit: Xaut_4301.
  Toluene <=> 4-Cresol. Toluene + NADH + H+ + Oxygen <=> 4-Cresol + NAD+ + H2O (R05666, EC 1.14.13.236). Catalysed by toluene monooxygenase system ferredoxin subunit: Xaut_4301.
  D-Gluconic acid <=> 6-Phospho-D-gluconate. ATP + D-Gluconic acid <=> ADP + 6-Phospho-D-gluconate (R01737, EC 2.7.1.12). Catalysed by gluconokinase: Xaut_1235.
  L-Aspartate 4-semialdehyde <=> (2S,4S)-4-Hydroxy-2,3,4,5-tetrahydrodipicolinate. L-Aspartate 4-semialdehyde + Pyruvate <=> (2S,4S)-4-Hydroxy-2,3,4,5-tetrahydrodipicolinate + H2O (R10147, EC 4.3.3.7). Catalysed by 4-hydroxy-tetrahydrodipicolinate synthase: Xaut_3829.
  3-Hydroxypimeloyl-CoA <=> 3-Oxopimeloyl-CoA. 3-Hydroxypimeloyl-CoA + NAD+ <=> 3-Oxopimeloyl-CoA + NADH + H+ (R05305, EC 1.1.1.35). Catalysed by 3-hydroxyacyl-CoA dehydrogenase: Xaut_0624, Xaut_0906, Xaut_0915, Xaut_4444.
  3-Oxopimeloyl-CoA <=> Glutaryl-CoA. 3-Oxopimeloyl-CoA + CoA <=> Glutaryl-CoA + Acetyl-CoA (R05586, EC 2.3.1.16). Catalysed by acetyl-CoA acyltransferase: Xaut_0625, Xaut_4443.
  Dimethylamine <=> Methylamine. Dimethylamine + H2O + Electron-transferring flavoprotein <=> Methylamine + Formaldehyde + Reduced electron-transferring flavoprotein (R01588, EC 1.5.8.1). Catalysed by dimethylamine/trimethylamine dehydrogenase: Xaut_0917.
  Trimethylamine <=> Dimethylamine. Trimethylamine + H2O + Electron-transferring flavoprotein <=> Dimethylamine + Formaldehyde + Reduced electron-transferring flavoprotein (R02511, EC 1.5.8.2). Catalysed by dimethylamine/trimethylamine dehydrogenase: Xaut_0917.
  Xanthine <=> Urate. Xanthine + NAD+ + H2O <=> Urate + NADH + H+ (R02103, EC 1.17.1.4). Catalysed by xanthine dehydrogenase small subunit: Xaut_3759; xanthine dehydrogenase large subunit: Xaut_3760.
  5-Hydroxyisourate <=> 5-Hydroxy-2-oxo-4-ureido-2,5-dihydro-1H-imidazole-5-carboxylate. 5-Hydroxyisourate + H2O <=> 5-Hydroxy-2-oxo-4-ureido-2,5-dihydro-1H-imidazole-5-carboxylate (R06601, EC 3.5.2.17). Catalysed by 5-hydroxyisourate hydrolase: Xaut_3291.
  (S)-Allantoin <=> Allantoate. (S)-Allantoin + H2O <=> Allantoate (R02425, EC 3.5.2.5). Catalysed by allantoinase: Xaut_3290.
  Urea <=> HCO3- + Ammonia. Urea + 2 H2O <=> HCO3- + 2 Ammonia (R13420, EC 3.5.1.5). Catalysed by urease subunit alpha: Xaut_4156; urease subunit gamma/beta: Xaut_4155.
  Ammonia <=> L-Glutamine. ATP + L-Glutamate + Ammonia <=> ADP + Orthophosphate + L-Glutamine (R00253, EC 6.3.1.2). Catalysed by glutamine synthetase: Xaut_0887, Xaut_1141, Xaut_1939, Xaut_2336, Xaut_3585.
  Allantoate <=> (S)-Ureidoglycine. Allantoate + H2O <=> (S)-Ureidoglycine + Ammonia + CO2 (R02423, EC 3.5.3.9). Catalysed by allantoate deiminase: Xaut_3289.
  Urate <=> 5-Hydroxyisourate. Urate + NADH + H+ + Oxygen <=> 5-Hydroxyisourate + NAD+ + H2O (R09514, EC 1.14.13.113). Catalysed by FAD-dependent urate hydroxylase: Xaut_2767.
  Acrylic acid <=> Propenoyl-CoA. Acetyl-CoA + Acrylic acid <=> Acetate + Propenoyl-CoA (R05509, EC 2.8.3.12). Catalysed by glutaconate CoA-transferase, subunit A: Xaut_5072; glutaconate CoA-transferase, subunit B: Xaut_5071.
  Acrylic acid <=> Acrylamide. Acrylic acid + Ammonia <=> Acrylamide + H2O (R05551, EC 3.5.1.4). Catalysed by amidase: Xaut_1052, Xaut_4057.
  3'-Phosphoadenylyl sulfate <=> Adenylyl sulfate. 3'-Phosphoadenylyl sulfate + H2O <=> Adenylyl sulfate + Orthophosphate (R00508, EC 3.1.3.7). Catalysed by 3'(2'), 5'-bisphosphate nucleotidase: Xaut_3486.
